AGORA2 Blautia torques ERR2221100: Unassigned
Organism: Blautia torques ERR2221100
4 reactions and 5 genes.

reaction | equation | compartment | EC | gene rule | PMID
Oxaloacetate Decarboxylase | H+ + Oxaloacetate => CO2 + Pyruvate | cytosol | 1.1.1.38, 1.1.1.40, 4.1.1.-, 4.1.1.3 | ERR2221100.contigs.RAST.CDS.2833 or ERR2221100.contigs.RAST.CDS.2834 | -
ATP:(R)-Glycerate 3-Phosphotransferase Ec:2.7.1.31 | ATP + D-glycerate => 3-Phospho-D-glycerate + ADP + H+ | cytosol | 2.7.1.31 | ERR2221100.contigs.RAST.CDS.2510 or ERR2221100.contigs.RAST.CDS.493 | -
Isocitrate:NADP+ Oxidoreductase (Decarboxylating) Ec:1.1.1.42 | Isocitrate + NADP+ <=> oxalatosuccinate(3-) + H+ + NADPH | cytosol | 1.1.1.42 | ERR2221100.contigs.RAST.CDS.2838 | -
Oxalosuccinate:NADP+ Oxidoreductase (Decarboxylating) Ec:1.1.1.42 | oxalatosuccinate(3-) + H+ => 2-Oxoglutarate + CO2 | cytosol | 1.1.1.42 | ERR2221100.contigs.RAST.CDS.2838 | -

Genes: ERR2221100.contigs.RAST.CDS.2833, ERR2221100.contigs.RAST.CDS.2834, ERR2221100.contigs.RAST.CDS.2838, ERR2221100.contigs.RAST.CDS.2510, ERR2221100.contigs.RAST.CDS.493